# beta-Alanine metabolism - Clostridium sp. LQ25
KEGG pathway clol00410
Organism: Clostridium sp. LQ25 (Prokaryotes > Bacteria > Clostridia > Clostridium)
The steps and any description are KEGG's general ones. This genome's genes are matched to them by orthology.
Only part of this genome's gene assignments is listed here.
Class: Metabolism > Metabolism of other amino acids

Reactions:
- beta-Alanine <=> 3-Oxopropanoate. beta-Alanine + 2-Oxoglutarate <=> 3-Oxopropanoate + L-Glutamate (R00908, EC 2.6.1.120). Catalysed by beta-alanine---2-oxoglutarate transaminase: ONV75_18525.
- beta-Alanine => Pantothenate. ATP + (R)-Pantoate + beta-Alanine <=> AMP + Diphosphate + Pantothenate (R02473, EC 6.3.2.1). Catalysed by pantoate--beta-alanine ligase: panC (ONV75_09220).
- 5,6-Dihydrouracil <=> Uracil. 5,6-Dihydrouracil + NAD+ <=> Uracil + NADH + H+ (R00977, EC 1.3.1.1). Catalysed by dihydropyrimidine dehydrogenase (NAD+) subunit PreA: preA (ONV75_20385).
- 5,6-Dihydrouracil <=> 3-Ureidopropionate. 5,6-Dihydrouracil + H2O <=> 3-Ureidopropionate (R02269, EC 3.5.2.2). Catalysed by dihydropyrimidinase: hydA (ONV75_20390).
